EMBL GEMs Nigerium massiliense SIT5: Transport, extracellular
Organism: Nigerium massiliense SIT5
44 reactions and 27 genes.
The model file names no subsystems; reactions are grouped by the subsystem or pathway that their identifiers have in BiGG, VMH, KEGG or MetaCyc, so a group may be only a fragment of its pathway.

1. 4 aminobutyrate reversible transport in via proton symport
   4-Aminobutanoate [extracellular space] + H+ [extracellular space] ⇌ 4-Aminobutanoate [cytosol] + H+ [cytosol]
   Genes: WP_052462571.1

2. Acetoacetate transport via proton symport
   Acetoacetate [extracellular space] + H+ [extracellular space] ⇌ Acetoacetate [cytosol] + H+ [cytosol]

3. Acetaldehyde reversible transport
   Acetaldehyde [extracellular space] ⇌ Acetaldehyde [cytosol]
   Genes: none (spontaneous)

4. 2 oxoglutarate reversible transport via symport
   2-Oxoglutarate [extracellular space] + H+ [extracellular space] ⇌ 2-Oxoglutarate [cytosol] + H+ [cytosol]
   Genes: WP_052462539.1

5. L alanine reversible transport via proton symport
   L-Alanine [extracellular space] + H+ [extracellular space] ⇌ L-Alanine [cytosol] + H+ [cytosol]
   Genes: WP_040158296.1 or WP_040162293.1 or WP_052462763.1

6. Alanine-Sodium symporter
   L-Alanine [extracellular space] + Sodium [extracellular space] → L-Alanine [cytosol] + Sodium [cytosol]
   Genes: WP_040158296.1

7. D arabinose reversible transport
   D Arabinose [extracellular space] ⇌ D Arabinose [cytosol]

8. L arganine reversible transport via proton symport
   L-Arginine [extracellular space] + H+ [extracellular space] → L-Arginine [cytosol] + H+ [cytosol]
   Genes: WP_040162354.1

9. ARGtiDF
   L-Arginine [extracellular space] ⇌ L-Arginine [cytosol]
   Genes: WP_040159342.1

10. Butyrate transport via proton symport, reversible
   Butyrate (n-C4:0) [extracellular space] + H+ [extracellular space] ⇌ Butyrate (n-C4:0) [cytosol] + H+ [cytosol]

11. Benzoate transport (diffusion)
   Benzoate [extracellular space] ⇌ Benzoate [cytosol]
   Genes: none (spontaneous)

12. Choline transport via proton symport
   Choline [extracellular space] + H+ [extracellular space] ⇌ Choline [cytosol] + H+ [cytosol]

13. Citrate reversible transport via symport
   Citrate [extracellular space] + H+ [extracellular space] → Citrate [cytosol] + H+ [cytosol]
   Genes: WP_040158727.1

14. CO2 transporter via diffusion
   CO2 [extracellular space] ⇌ CO2 [cytosol]
   Genes: none (spontaneous)

15. Cytidine transport in via sodium symport
   Cytidine [extracellular space] + Sodium [extracellular space] → Cytidine [cytosol] + Sodium [cytosol]

16. Deoxyadenosine transport in via proton symport
   Deoxyadenosine [extracellular space] + H+ [extracellular space] → Deoxyadenosine [cytosol] + H+ [cytosol]
   Genes: WP_052462592.1

17. Deoxyribose transport via ABC system
   ATP [cytosol] + H2O [cytosol] + Deoxyribose [extracellular space] → ADP [cytosol] + H+ [cytosol] + Phosphate [cytosol] + Deoxyribose [cytosol]

18. Ethanolamine transport via diffusion  extracellular
   Ethanolamine [extracellular space] ⇌ Ethanolamine [cytosol]

19. Fumarate transport via proton symport (3 H)
   Fumarate [extracellular space] + 3 H+ [extracellular space] → Fumarate [cytosol] + 3 H+ [cytosol]
   Genes: WP_040162473.1

20. Glycine reversible transport via proton symport
   Glycine [extracellular space] + H+ [extracellular space] ⇌ Glycine [cytosol] + H+ [cytosol]
   Genes: WP_040158296.1

21. Guanosine transport in via proton symport
   Guanosine [extracellular space] + H+ [extracellular space] → Guanosine [cytosol] + H+ [cytosol]
   Genes: WP_052462592.1

22. Guanine reversible transport via proton symport
   Guanine [extracellular space] + H+ [extracellular space] → Guanine [cytosol] + H+ [cytosol]
   Genes: WP_040158516.1

23. H2O transport via diffusion
   H2O [extracellular space] ⇌ H2O [cytosol]
   Genes: none (spontaneous)

24. H2St
   Hydrogen sulfide [extracellular space] ⇌ Hydrogen sulfide [cytosol]
   Genes: none (spontaneous)

25. Hypoxanthine reversible transport via proton symport
   H+ [extracellular space] + Hypoxanthine [extracellular space] → H+ [cytosol] + Hypoxanthine [cytosol]
   Genes: WP_040158516.1

26. L-idonate transport via proton symport, reversible, EC 3.6.3
   H+ [extracellular space] + L-Idonate [extracellular space] ⇌ H+ [cytosol] + L-Idonate [cytosol]
   Genes: WP_040159168.1

27. Potassium reversible transport  via proton symport
   H+ [extracellular space] + Potassium [extracellular space] → H+ [cytosol] + Potassium [cytosol]
   Genes: WP_040161115.1

28. Lactose transport via proton symport
   H+ [extracellular space] + Lactose [extracellular space] ⇌ H+ [cytosol] + Lactose [cytosol]

29. LYStiDF
   L-Lysine [extracellular space] ⇌ L-Lysine [cytosol]
   Genes: WP_040159342.1

30. Melibiose transport in via symport
   H+ [extracellular space] + Melibiose [extracellular space] → H+ [cytosol] + Melibiose [cytosol]
   Genes: WP_052462676.1

31. Sodium proton antiporter  HNA is 11
   Sodium [cytosol] + H+ [extracellular space] → H+ [cytosol] + Sodium [extracellular space]
   Genes: WP_040161301.1 or WP_040161303.1 or WP_040161306.1 or WP_040163463.1 or WP_072042044.1 or WP_082034727.1

32. Ammonia reversible transport
   Ammonium [extracellular space] ⇌ Ammonium [cytosol]
   Genes: WP_082034709.1 (can also be spontaneous)

33. NMN permease
   NMN [extracellular space] → NMN [cytosol]

34. NO transport (diffusion)
   Nitric oxide [extracellular space] ⇌ Nitric oxide [cytosol]

35. O2 transport  diffusion
   O2 [extracellular space] ⇌ O2 [cytosol]
   Genes: none (spontaneous)

36. Ornithine transport via diffusion
   Ornithine [extracellular space] ⇌ Ornithine [cytosol]
   Genes: WP_040159342.1

37. Pantothenate reversible transport via proton symport
   H+ [extracellular space] + (R)-Pantothenate [extracellular space] ⇌ H+ [cytosol] + (R)-Pantothenate [cytosol]
   Genes: WP_040157594.1

38. L proline reversible transport via proton symport
   H+ [extracellular space] + L-Proline [extracellular space] ⇌ H+ [cytosol] + L-Proline [cytosol]
   Genes: WP_040158735.1 or WP_040160676.1 or WP_040162874.1 or WP_082034559.1

39. Na+/Proline-L symporter
   Sodium [extracellular space] + L-Proline [extracellular space] → Sodium [cytosol] + L-Proline [cytosol]
   Genes: WP_040158735.1

40. Pyridoxine transport via diffusion
   Pyridoxine [extracellular space] ⇌ Pyridoxine [cytosol]

41. Spermidine transport out via proton antiport
   Spermidine [cytosol] + H+ [extracellular space] → H+ [cytosol] + Spermidine [extracellular space]
   Genes: WP_040159179.1

42. Thiamine transport in via proton symport
   H+ [extracellular space] + Thiamin [extracellular space] → H+ [cytosol] + Thiamin [cytosol]

43. Urea transport via facilitate diffusion
   Urea [extracellular space] ⇌ Urea [cytosol]

44. Xanthosine transport in via proton symport
   H+ [extracellular space] + Xanthosine [extracellular space] ⇌ H+ [cytosol] + Xanthosine [cytosol]
   Genes: WP_052462592.1